Coprococcus_catus_GD_7_kbase_refined (hzauzqy/Exogenous-Nutrients): Vitamin B6 metabolism
Organism: Pseudocoprococcus catus
7 reactions and 4 genes.

- L-glutamate + 2-Oxo-3-hydroxy-4-phosphobutanoate <-> 2-Oxoglutarate + O-Phospho-4-hydroxy-L-threonine in the cytosol. O-Phospho-4-hydroxy-L-threonine:2-oxoglutarate aminotransferase (EC 2.6.1.52), encoded by Coprococcus_catus_GD7.fna_assembly.RAST.CDS.3487.
- H2O + O-Phospho-4-hydroxy-L-threonine -> 4-Hydroxy-L-threonine + phosphate in the cytosol. 4-Hydroxy-L-threonine synthase (EC 4.2.3, 4.2.3.1), encoded by Coprococcus_catus_GD7.fna_assembly.RAST.CDS.2029.
- NAD+ + O-Phospho-4-hydroxy-L-threonine <-> 2-Amino-3-oxo-4-phosphonooxybutyrate + H+ + NADH in the cytosol. NAD-dependent threonine 4-phosphate dehydrogenase, encoded by Coprococcus_catus_GD7.fna_assembly.RAST.CDS.393.
- NAD+ + O-Phospho-4-hydroxy-L-threonine <-> 3-Amino-2-oxopropyl phosphate + CO2 + NADH in the cytosol. 4-(phosphonooxy)threonine:NAD oxidoreductase, encoded by Coprococcus_catus_GD7.fna_assembly.RAST.CDS.393.
- ATP + Pyridoxamine -> ADP + H+ + Pyridoxamine 5-phosphate in the cytosol. Pyridoxamine Kinase (EC 2.7.1.35), encoded by Coprococcus_catus_GD7.fna_assembly.RAST.CDS.1564.
- ATP + Pyridoxal -> ADP + H+ + Pyridoxal 5-phosphate in the cytosol. Pyridoxal Kinase (EC 2.7.1.35), encoded by Coprococcus_catus_GD7.fna_assembly.RAST.CDS.1564.
- ATP + Pyridoxine -> ADP + H+ + Pyridoxine 5-phosphate in the cytosol. Pyridoxine Kinase (EC 2.7.1.35), encoded by Coprococcus_catus_GD7.fna_assembly.RAST.CDS.1564.

Genes: Coprococcus_catus_GD7.fna_assembly.RAST.CDS.2029, Coprococcus_catus_GD7.fna_assembly.RAST.CDS.3487, Coprococcus_catus_GD7.fna_assembly.RAST.CDS.393, Coprococcus_catus_GD7.fna_assembly.RAST.CDS.1564